blankName (saracardoso/Metabolic_Models): genome-scale metabolic model of Homo sapiens
File KUL19_KUL19-T_Follicular CD4 Tcells.xml.gz in the GitHub repository saracardoso/Metabolic_Models.

The model has 11894 reactions, 7131 metabolites and 3052 genes. Metabolites by compartment: cytosol 2708, extracellular 1599, mitochondria 817, endoplasmic reticulum 783, peroxisome 422, lysosome 395, Golgi apparatus 286, nucleus 120, inner mitochondria 1.

Subsystems (reactions, genes):
- Transport reactions: 4034, 586
- Exchange/demand reactions: 1497, 0
- Drug metabolism: 572, 55
- Fatty acid oxidation: 455, 65
- Peptide metabolism: 242, 0
- Bile acid biosynthesis: 230, 97
- Formation and hydrolysis of cholesterol esters: 173, 4
- Leukotriene metabolism: 169, 205
- Carnitine shuttle (endoplasmic reticular): 131, 7
- Xenobiotics metabolism: 122, 98
- Sphingolipid metabolism: 120, 134
- Nucleotide metabolism: 118, 159
- Arachidonic acid metabolism: 118, 107
- Carnitine shuttle (mitochondrial): 112, 8
- Phenylalanine, tyrosine and tryptophan biosynthesis: 106, 109
- Purine metabolism: 104, 138
- Glycerophospholipid metabolism: 94, 109
- Inositol phosphate metabolism: 87, 108
- N-glycan metabolism: 84, 69
- Keratan sulfate degradation: 76, 13
- Omega-3 fatty acid metabolism: 75, 53
- Glycerolipid metabolism: 74, 66
- Pyrimidine metabolism: 73, 75
- Steroid metabolism: 73, 92
- Fatty acid activation (cytosolic): 67, 17
- Arginine and proline metabolism: 65, 53
- Glycine, serine and threonine metabolism: 63, 50
- Retinol metabolism: 63, 99
- Fatty acid biosynthesis: 62, 22
- Acyl-CoA hydrolysis: 62, 8
- Estrogen metabolism: 62, 71
- Folate metabolism: 62, 18
- Prostaglandin biosynthesis: 61, 39
- Beta oxidation of even-chain fatty acids (mitochondrial): 59, 13
- Keratan sulfate biosynthesis: 59, 22
- Cholesterol metabolism: 57, 31
- Carnitine shuttle (cytosolic): 56, 3
- Fatty acid activation (endoplasmic reticular): 55, 11
- Tyrosine metabolism: 53, 40
- Miscellaneous: 53, 68
- Valine, leucine, and isoleucine metabolism: 52, 48
- Beta oxidation of even-chain fatty acids (peroxisomal): 50, 9
- Blood group biosynthesis: 49, 16
- Tricarboxylic acid cycle and glyoxylate/dicarboxylate metabolism: 47, 53
- Chondroitin / heparan sulfate biosynthesis: 45, 44
- Vitamin E metabolism: 45, 55
- Chondroitin sulfate degradation: 44, 17
- Glycolysis / Gluconeogenesis: 40, 81
- Cysteine and methionine metabolism: 40, 39
- Glycosphingolipid biosynthesis-lacto and neolacto series: 40, 25
- Omega-6 fatty acid metabolism: 39, 38
- Starch and sucrose metabolism: 38, 31
- Beta oxidation of unsaturated fatty acids (n-9) (peroxisomal): 38, 9
- Beta oxidation of odd-chain fatty acids (mitochondrial): 38, 12
- Alanine, aspartate and glutamate metabolism: 37, 37
- Lysine metabolism: 37, 46
- Protein degradation: 35, 21
- Pyruvate metabolism: 33, 47
- Bile acid recycling: 33, 16
- Amino sugar and nucleotide sugar metabolism: 32, 31
- Fatty acid biosynthesis (unsaturated): 32, 15
- Glycosphingolipid biosynthesis-ganglio series: 32, 24
- Nicotinate and nicotinamide metabolism: 32, 48
- Fatty acid biosynthesis (even-chain): 30, 6
- Eicosanoid metabolism: 30, 32
- Heparan sulfate degradation: 30, 13
- Pentose phosphate pathway: 29, 29
- Fatty acid biosynthesis (odd-chain): 29, 1
- Linoleate metabolism: 29, 61
- Androgen metabolism: 29, 23
- Glycosylphosphatidylinositol (GPI)-anchor biosynthesis: 29, 25
- Vitamin D metabolism: 28, 10
- Cholesterol biosynthesis 1 (Bloch pathway): 27, 21
- Biopterin metabolism: 27, 12
- Pool reactions: 25, 19
- Protein assembly: 24, 13
- Beta oxidation of poly-unsaturated fatty acids (mitochondrial): 22, 11
- Galactose metabolism: 21, 29
- Propanoate metabolism: 21, 45
- Acylglycerides metabolism: 21, 39
- Beta oxidation of phytanic acid (peroxisomal): 21, 24
- Beta oxidation of unsaturated fatty acids (n-9) (mitochondrial): 21, 14
- Glycosphingolipid metabolism: 21, 78
- Isolated: 21, 474
- Aminoacyl-tRNA biosynthesis: 20, 20
- Fatty acid elongation (even-chain): 20, 15
- O-glycan metabolism: 19, 33
- Beta oxidation of di-unsaturated fatty acids (n-6) (peroxisomal): 19, 11
- Beta oxidation of di-unsaturated fatty acids (n-6) (mitochondrial): 19, 16
- Pantothenate and CoA biosynthesis: 19, 15
- Porphyrin metabolism: 18, 18
- Fructose and mannose metabolism: 17, 27
- Glutathione metabolism: 17, 33
- Beta oxidation of unsaturated fatty acids (n-7) (mitochondrial): 17, 14
- Cholesterol biosynthesis 3 (Kandustch-Russell pathway): 16, 9
- Pentose and glucuronate interconversions: 15, 13
- Histidine metabolism: 15, 45
- Tryptophan metabolism: 14, 19
- Biotin metabolism: 14, 4
- Beta-alanine metabolism: 13, 19
- Beta oxidation of branched-chain fatty acids (mitochondrial): 13, 10
- Serotonin and melatonin biosynthesis: 13, 29
- Metabolism of other amino acids: 12, 9
- Fatty acid elongation (odd-chain): 12, 15
- Fatty acid desaturation (even-chain): 12, 6
- Dietary fiber binding: 12, 0
- Glucocorticoid biosynthesis: 11, 8
- Ascorbate and aldarate metabolism: 11, 8
- Vitamin B6 metabolism: 11, 8
- Oxidative phosphorylation: 10, 100
- ROS detoxification: 10, 4
- Terpenoid backbone biosynthesis: 10, 8
- Glycosphingolipid biosynthesis-globo series: 10, 13
- Ubiquinone synthesis: 10, 3
- Artificial reactions: 9, 0
- Protein modification: 8, 205
- Sulfur metabolism: 8, 7
- C5-branched dibasic acid metabolism: 8, 3
- Carnitine shuttle (peroxisomal): 8, 7
- Beta oxidation of unsaturated fatty acids (n-7) (peroxisomal): 8, 9
- Ether lipid metabolism: 8, 40
- Phosphatidylinositol phosphate metabolism: 8, 9
- Butanoate metabolism: 7, 18
- Riboflavin metabolism: 6, 13
- Thiamine metabolism: 6, 3
- Vitamin A metabolism: 6, 7
- Phenylalanine metabolism: 6, 3
- Cholesterol biosynthesis 2: 4, 3
- Heme synthesis: 4, 2
- Vitamin B12 metabolism: 3, 2
- Heme degradation: 3, 3
- CoA synthesis: 3, 1
- Fatty acid desaturation (odd-chain): 2, 2
- Urea cycle: 2, 1
- Hippurate metabolism: 2, 0
- Lipoic acid metabolism: 1, 1
- Beta oxidation of odd-chain fatty acids (peroxisomal): 1, 0
- Vitamin C metabolism: 1, 0
- Vitamin B2 metabolism: 1, 1
- CoA catabolism: 1, 0

Biomass reaction Protein pool for biomass reaction: 0.0721 glycyl-tRNA(gly) + 0.0801 L-alanyl-tRNA(ala) + 0.0512 L-arginyl-tRNA(arg) + 0.0375 L-asparaginyl-tRNA(asn) + 0.0556 L-aspartyl-tRNA(asp) + 0.0183 L-cysteinyl-tRNA(cys) + 0.0428 L-glutaminyl-tRNA(gln) + 0.0783 L-glutamyl-tRNA(glu) + 0.0228 L-histidyl-tRNA(his) + 0.0442 L-isoleucyl-tRNA(ile) + 0.0911 L-leucyl-tRNA(leu) + 0.0719 L-lysyl-tRNA(lys) + 0.0222 L-methionyl-tRNA(met) + 0.0368 L-phenylalanyl-tRNA(phe) + 0.051 L-prolyl-tRNA(pro) + 0.0661 L-seryl-tRNA(ser) + 0.0535 L-threonyl-tRNA(thr) + 0.0098 L-tryptophanyl-tRNA(trp) + 0.0281 L-tyrosyl-tRNA(tyr) + 0.0667 L-valyl-tRNA(val) => 0.0801 tRNA(ala) + 0.0512 tRNA(arg) + 0.0375 tRNA(asn) + 0.0556 tRNA(asp) + 0.0183 tRNA(cys) + 0.0428 tRNA(gln) + 0.0783 tRNA(glu) + 0.0721 tRNA(gly) + 0.0228 tRNA(his) + 0.0442 tRNA(ile) + 0.0911 tRNA(leu) + 0.0719 tRNA(lys) + 0.0222 tRNA(met) + 0.0368 tRNA(phe) + 0.051 tRNA(pro) + 0.0661 tRNA(ser) + 0.0535 tRNA(thr) + 0.0098 tRNA(trp) + 0.0281 tRNA(tyr) + 0.0667 tRNA(val) + protein pool biomass

Biomass reaction Lipid pool for biomass reaction: 0.1155 cholesterol + 0.0115 cholesterol-ester pool + 0.0205 CL pool + 0.5029 PC-LD pool + 0.1905 PE-LD pool + 0.0692 PI pool + 0.019 PS-LD pool + 0.0613 SM pool + 0.0096 PG-CL pool => lipid pool biomass